# Histidine metabolism - Staphylococcus aureus subsp. aureus COL (MRSA)
KEGG pathway sac00340
Organism: Staphylococcus aureus subsp. aureus COL (MRSA) (Prokaryotes > Bacteria > Bacilli > Staphylococcus)
Genes are placed on KEGG's reference pathway by orthology. The organism may not use every step.
Class: Metabolism > Amino acid metabolism

Histidine degradation, histidine => N-formiminoglutamate => glutamate (module M00045, complete in this genome):
(1) L-Histidine => Urocanate. L-Histidine <=> Urocanate + Ammonia (R01168, EC 4.3.1.3). Catalysed by histidine ammonia-lyase: hutH (SACOL0008).
(2) Urocanate => 4-Imidazolone-5-propanoate. 4-Imidazolone-5-propanoate <=> Urocanate + H2O (R02914, EC 4.2.1.49). Catalysed by urocanate hydratase: hutU (SACOL2324).
(3) 4-Imidazolone-5-propanoate => N-Formimino-L-glutamate. 4-Imidazolone-5-propanoate + H2O <=> N-Formimino-L-glutamate (R02288, EC 3.5.2.7). Catalysed by imidazolonepropionase: hutI (SACOL2323).
(4) N-Formimino-L-glutamate => N-Formyl-L-glutamate. Reaction R02286. No gene is listed for this step.
(5) N-Formyl-L-glutamate => L-Glutamate. Reaction R00525. No gene is listed for this step.
Alternative to steps 4-5: N-Formimino-L-glutamate => L-Glutamate. N-Formimino-L-glutamate + H2O <=> L-Glutamate + Formamide (R02285, EC 3.5.3.8). Catalysed by formiminoglutamase: hutG (SACOL2327).

Histidine biosynthesis, PRPP => histidine (module M00026, partly present):
(1) 5-Phospho-alpha-D-ribose 1-diphosphate <=> 1-(5-Phospho-D-ribosyl)-ATP. 1-(5-Phospho-D-ribosyl)-ATP + Diphosphate <=> ATP + 5-Phospho-alpha-D-ribose 1-diphosphate (R01071, EC 2.4.2.17). Catalysed by ATP phosphoribosyltransferase: hisG (SACOL2703).
(2) 1-(5-Phospho-D-ribosyl)-ATP => Phosphoribosyl-AMP. 1-(5-Phospho-D-ribosyl)-ATP + H2O <=> Phosphoribosyl-AMP + Diphosphate (R04035, EC 3.6.1.31). Catalysed by phosphoribosyl-AMP cyclohydrolase / phosphoribosyl-ATP pyrophosphohydrolase: hisI (SACOL2696).
(3) Phosphoribosyl-AMP => 5-(5-Phospho-D-ribosylaminoformimino)-1-(5-phosphoribosyl)-imidazole-4-carboxamide. Phosphoribosyl-AMP + H2O <=> 5-(5-Phospho-D-ribosylaminoformimino)-1-(5-phosphoribosyl)-imidazole-4-carboxamide (R04037, EC 3.5.4.19). Catalysed by phosphoribosyl-AMP cyclohydrolase / phosphoribosyl-ATP pyrophosphohydrolase: hisI.
(4) 5-(5-Phospho-D-ribosylaminoformimino)-1-(5-phosphoribosyl)-imidazole-4-carboxamide <=> N-(5'-Phospho-D-1'-ribulosylformimino)-5-amino-1-(5''-phospho-D-ribosyl)-4-imidazolecarboxamide (R04640, EC 5.3.1.16). Catalysed by phosphoribosylformimino-5-aminoimidazole carboxamide ribotide isomerase: hisA (SACOL2698).
(5) N-(5'-Phospho-D-1'-ribulosylformimino)-5-amino-1-(5''-phospho-D-ribosyl)-4-imidazolecarboxamide => D-erythro-1-(Imidazol-4-yl)glycerol 3-phosphate. N-(5'-Phospho-D-1'-ribulosylformimino)-5-amino-1-(5''-phospho-D-ribosyl)-4-imidazolecarboxamide + L-Glutamine <=> D-erythro-1-(Imidazol-4-yl)glycerol 3-phosphate + 1-(5'-Phosphoribosyl)-5-amino-4-imidazolecarboxamide + L-Glutamate (R04558, EC 4.3.2.10). Catalysed by imidazole glycerol-phosphate synthase subunit HisF: hisF (SACOL2697); imidazole glycerol-phosphate synthase subunit HisH: hisH (SACOL2699).
(6) D-erythro-1-(Imidazol-4-yl)glycerol 3-phosphate => 3-(Imidazol-4-yl)-2-oxopropyl phosphate. D-erythro-1-(Imidazol-4-yl)glycerol 3-phosphate <=> 3-(Imidazol-4-yl)-2-oxopropyl phosphate + H2O (R03457, EC 4.2.1.19). Catalysed by imidazoleglycerol-phosphate dehydratase: hisB (SACOL2700).
(7) 3-(Imidazol-4-yl)-2-oxopropyl phosphate <=> L-Histidinol phosphate. L-Histidinol phosphate + 2-Oxoglutarate <=> 3-(Imidazol-4-yl)-2-oxopropyl phosphate + L-Glutamate (R03243, EC 2.6.1.9). Catalysed by histidinol-phosphate aminotransferase: SACOL2701, hisC (SACOL0784).
(8) L-Histidinol phosphate => L-Histidinol. Reaction R03013. No gene is listed for this step.
(9) L-Histidinol => L-Histidinal. L-Histidinol + NAD+ <=> L-Histidinal + NADH + H+ (R03012, EC 1.1.1.23). Catalysed by histidinol dehydrogenase: hisD (SACOL2702).
(10) L-Histidinal => L-Histidine. L-Histidinal + H2O + NAD+ <=> L-Histidine + NADH + H+ (R01163, EC 1.1.1.23). Catalysed by histidinol dehydrogenase: hisD.

Further reactions:
Imidazole-4-acetaldehyde => Imidazole-4-acetate. Imidazole-4-acetaldehyde + NAD+ + H2O <=> Imidazole-4-acetate + NADH + H+ (R04065, EC 1.2.1.3). Catalysed by aldehyde dehydrogenase (NAD+): SACOL2114, aldA1 (SACOL0154).

Modules complete in this genome:
Histidine degradation, histidine => N-formiminoglutamate => glutamate (M00045)
